Cardiolipin Biosynthesis CL(13:0/15:0/15:0/i-24:0) (SMP0225893)

Organism: Homo sapiens
Category: Metabolite Pathway / Metabolic

Description:
Cardiolipin (CL) is an important component of the inner mitochondrial membrane where it constitutes about 20% of the total lipid composition. It is essential for the optimal function of numerous enzymes that are involved in mitochondrial energy metabolism (Wikipedia). Cardiolipin biosynthesis occurs mainly in the mitochondria, but there also exists an alternative synthesis route for CDP-diacylglycerol that takes place in the endoplasmic reticulum. This second route may supplement this pathway. All membrane-localized enzymes are coloured dark green in the image. First, dihydroxyacetone phosphate (or glycerone phosphate) from glycolysis is used by the cytosolic enzyme glycerol-3-phosphate dehydrogenase [NAD(+)] to synthesize sn-glycerol 3-phosphate. Second, the mitochondrial outer membrane enzyme glycerol-3-phosphate acyltransferase esterifies an acyl-group to the sn-1 position of sn-glycerol 3-phosphate to form 1-acyl-sn-glycerol 3-phosphate (lysophosphatidic acid or LPA). Third, the enzyme 1-acyl-sn-glycerol-3-phosphate acyltransferase converts LPA into phosphatidic acid (PA or 1,2-diacyl-sn-glycerol 3-phosphate) by esterifying an acyl-group to the sn-2 position of the glycerol backbone. PA is then transferred to the inner mitochondrial membrane to continue cardiolipin synthesis. Fourth, magnesium-dependent phosphatidate cytidylyltransferase catalyzes the conversion of PA into CDP-diacylglycerol. Fifth, CDP-diacylglycerol--glycerol-3-phosphate 3-phosphatidyltransferase synthesizes phosphatidylglycerophosphate (PGP). Sixth, phosphatidylglycerophosphatase and protein-tyrosine phosphatase dephosphorylates PGP to form phosphatidylglycerol (PG). Last, cardiolipin synthase catalyzes the synthesis of cardiolipin by transferring a phosphatidyl group from a second CDP-diacylglycerol to PG. It requires a divalent metal cation cofactor.

Proteins:
Glycerol-3-phosphate dehydrogenase [NAD(+)], cytoplasmic (GPD1, P21695); 1-Acyl-sn-glycerol-3-phosphate acyltransferase epsilon (AGPAT5, Q9NUQ2); Phosphatidate cytidylyltransferase 2 (CDS2, O95674); CDP-diacylglycerol--glycerol-3-phosphate 3-phosphatidyltransferase, mitochondrial (PGS1, Q32NB8); Phosphatidylglycerophosphatase and protein-tyrosine phosphatase 1 (PTPMT1, Q8WUK0); Cardiolipin synthase (CRLS1, Q9UJA2); Glycerol-3-phosphate acyltransferase

Genes in the diagram:
GPAM

Metabolites:
Coenzyme A; Cytidine monophosphate; Cytidine triphosphate; Dihydroxyacetone phosphate; Glycerol 3-phosphate; Hydrogen Ion; NAD; NADH; Pentadecanoyl-CoA; PG(16:0/16:0); Phosphate; Pyrophosphate; Tridecanoyl-CoA; Water

Reactions among these elements:
1. Dihydroxyacetone phosphate + NADH => Glycerol 3-phosphate + NAD; catalysed by Glycerol-3-phosphate dehydrogenase [NAD(+)], cytoplasmic (GPD1)

References:
PMID 16678169, PMID 21173190, PMID 22409430, PMID 16460752, PMID 24549054, PMID 7772607, PMID 14702039, PMID 17974005